One subsystem of Serinicoccus-marinus (paromita98/RECONSTRUCTION-OF-GENOME-SCALE-METABOLIC-MODEL), a genome-scale metabolic model of Serinicoccus marinus: 5 reactions and 1 gene.

- H2O + H+ + Cytidine -> NH3 + Uridine in the cytosol. Cytidine aminohydrolase (EC 3.5.4.5, 3.5.4.14), no gene assigned.
- H2O + Uridine <-> Uracil + D-Ribose in the cytosol. Uridine ribohydrolase (EC 3.2.2.3), encoded by NZ_CP043808_1_292745_294130.
- H2O + Uridine <-> Uracil + beta-D-Ribofuranose in the cytosol. Uridine ribohydrolase (EC 3.2.2.3), encoded by NZ_CP043808_1_292745_294130.
- H2O + H+ + Deoxycytidine -> NH3 + Deoxyuridine in the cytosol. Deoxycytidine aminohydrolase (EC 3.5.4.5, 3.5.4.14), no gene assigned.
- H2O + H+ + 5'-Deoxy-5-fluorocytidine -> NH3 + Doxifluridine in the cytosol. 5'-deoxy-5-fluorocytidine aminohydrolase (EC 3.5.4.5, 3.5.4.14), no gene assigned.

Subsystem: pyrimidine ribonucleosides salvage II